One subsystem of AGORA 1.03 Campylobacter curvus 525.92, a genome-scale metabolic model of Campylobacter curvus 525.92: 10 reactions and 7 genes.

- D-ribulose 5-phosphate(2-) -> 3,4-dihydroxy-2-butanone 4-phosphate + Formate + H+ in the cytosol. 3,4-Dihydroxy-2-butanone-4-phosphate synthase (EC 4.1.99.12), encoded by (360105.10.peg.1445 or 360105.10.peg.871) and 360105.10.peg.871.
- 4-(1-D-Ribitylamino)-5-aminouracil + 3,4-dihydroxy-2-butanone 4-phosphate -> 6,7-Dimethyl-8-(1-D-ribityl)lumazine + 2 H2O + phosphate in the cytosol. riboflavin synthase (EC 2.5.1.78, 2.5.1.9), encoded by 360105.10.peg.466.
- 2 6,7-Dimethyl-8-(1-D-ribityl)lumazine -> 4-(1-D-Ribitylamino)-5-aminouracil + Riboflavin in the cytosol. riboflavin synthase (EC 2.5.1.9), encoded by 360105.10.peg.380.
- ATP + Riboflavin -> ADP + FMN + H+ in the cytosol. Riboflavin Kinase (EC 2.7.1.26), encoded by 360105.10.peg.760 and 360105.10.peg.760.
- ATP + FMN + H+ -> FAD + Diphosphate in the cytosol. FMN Adenylyltransferase (EC 2.7.7.2), encoded by 360105.10.peg.760 and 360105.10.peg.760.
- GTP + 3 H2O -> 2,5-Diamino-6-hydroxy-4-(5-phosphoribosylamino)-pyrimidine + Formate + 2 H+ + Diphosphate in the cytosol. GTP cyclohydrolase II, encoded by 360105.10.peg.1445 or 360105.10.peg.871.
- 2,5-Diamino-6-hydroxy-4-(5-phosphoribosylamino)-pyrimidine + H2O + H+ -> 5-Amino-6-(5-phosphoribosylamino)uracil + Ammonium in the cytosol. diaminohydroxyphosphoribosylaminopyrimidine deaminase, encoded by 360105.10.peg.1568 and 360105.10.peg.1568.
- 5-Amino-6-(5-phosphoribosylamino)uracil + H+ + NADPH -> 5-Amino-6-(5-phosphoribitylamino)uracil + NADP+ in the cytosol. 5-amino-6-(5-phosphoribosylamino)uracil reductase (EC 1.1.1.193), encoded by 360105.10.peg.1568.
- 5-Amino-6-(5-phosphoribitylamino)uracil + H2O -> 4-(1-D-Ribitylamino)-5-aminouracil + phosphate in the cytosol. pyrimidine phosphatase (EC 3.1.3.-, 3.1.3.104), no gene assigned.
- ATP + GTP -> AMP + Guanosine 3-diphosphate 5-triphosphate + H+ in the cytosol. GTP diphosphokinase (EC 2.7.6.5), encoded by 360105.10.peg.623.

Subsystem: Vitamin B2 metabolism